Sulfur metabolism in Escherichia coli 2720900
Subsystem of AGORA2 Escherichia coli 2720900, a genome-scale metabolic model of Escherichia coli 2720900, version 2.01. It holds 12 reactions and 18 genes.

1. S-Alkyl-L-cysteine S-oxide alkyl-sulfenate-lyase (ACOASL)
   S-Alkyl-L-cysteine S-oxide <=> 2-aminoacrylic acid + Alkyl sulfenate  (cytosol)
   Genes: EC2720900_RS08430

2. thiol-containing-reductant:hydroperoxide oxidoreductase (H2O2OR)
   2 Aryl thiol + Hydroperoxide <=> Water + alcohol + Oxidized thiol-containing reductant (R-S-S-R)  (cytosol)
   Genes: WP_001068682.1

3. S-Methyl-3-phospho-1-thio-D-glycerate phosphohydrolase (MPTGPH)
   Water + S-Methyl-3-phospho-1-thio-D-glycerate <=> proton + S-Methyl-1-thio-D-glycerate + hydrogenphosphate  (cytosol)
   Genes: WP_001031729.1 or EC2720900_RS06680

4. Sulfoacetaldehyde acetyltransferase (SACALDACT), EC 2.3.3.15
   hydrogenphosphate + Sulfoacetaldehyde => Acetyl phosphate + proton + Sulfite  (cytosol)
   Genes: WP_001285908.1 or EC2720900_RS22205

5. sulfite reductase (NADPH2) (SULRi), EC 1.8.1.2
   5 proton + 3 Nicotinamide adenine dinucleotide phosphate - reduced + Sulfite => 3 Water + Hydrogen sulfide + 3 Nicotinamide adenine dinucleotide phosphate  (cytosol)
   Genes: 1116120.3.3263_14.peg or 1116120.3.3264_15.peg

6. Thiosulfate thiol sulfurtransferase (TSULST)
   2 Reduced glutathione + thiosulfate(2-) <=> Oxidized glutathione + Hydrogen sulfide + Sulfite  (cytosol)
   Genes: WP_001387955.1

7. Thiosulfate Sulfurtransferase (THSFST), EC 2.8.1.1
   hydrogen cyanide + thiosulfate(2-) <=> proton + Sulfite + thiocyanate  (cytosol)
   Genes: EC2720900_RS06480

8. Sulfate adenyltransferase (SADT2), EC 2.7.7.4
   ATP + GTP + Water + sulfate => 5-adenylyl sulfate(2-) + GDP + hydrogenphosphate + Diphosphate  (cytosol)
   Genes: (WP_000372108.1 or EC2720900_RS10020) and EC2720900_RS10025

9. Taurine dioxygenase (TAUDO), EC 1.14.11.17
   2-Oxoglutarate + O2 + Taurine => Aminoacetaldehyde + Carbon dioxide + proton + Sulfite + Succinate  (cytosol)
   Genes: EC2720900_RS22045

10. FMN-dependent monooxygenase taurine (TFMO2)
   Reduced FMN + O2 + Taurine => Aminoacetaldehyde + FMN + Water + proton + Sulfite  (cytosol)
   Genes: EC2720900_RS19060

11. AMP,sulfite:thioredoxin-disulfide oxidoreductase(adenosine-5-phosphosulfate-forming) (PAAMOR), EC 1.8.4.10
   Water + Phosphoadenosine phosphosulfate + Reduced thioredoxin => AMP + 2 proton + hydrogenphosphate + Sulfite + Oxidized thioredoxin  (cytosol)
   Genes: unknown gene and EC2720900_RS09960

12. Thioredoxin reductase (EC 1.8.1.9) (TRDRr)
   proton + Nicotinamide adenine dinucleotide phosphate - reduced + Oxidized thioredoxin <=> Nicotinamide adenine dinucleotide phosphate + Reduced thioredoxin  (cytosol)
   Genes: WP_000537418.1 or EC2720900_RS19300